A KEGG organism pathway
Organism: Pseudoalteromonas sp. MM1 (Prokaryotes > Bacteria > other Gammaproteobacteria > Pseudoalteromonas)
Projected from a reference pathway through KEGG orthologs, so not all of it need apply to this organism.

[Genes]
PspMM1_38090: aspartate racemase [K01779; EC 5.1.1.13]

This pathway is Nonribosomal peptide structures - Pseudoalteromonas sp. MM1.
KEGG pathway psmm01054
Class: Metabolism > Metabolism of terpenoids and polyketides
